AGORA2 Enterococcus faecium E1627, a genome-scale metabolic model of Enterococcus faecium E1627: subsystems with one or two reactions

Benzoate degradation
1. 4-oxalocrotonate tautomerase, EC 5.3.2.6
   2-Hydroxymuconate ⇌ 4-Oxalocrotonate  (cytosol)
   Genes: OIS_RS16180
2. 4-carboxymuconolactone decarboxylase, EC 4.1.1.44
   2-Carboxy-2,5-dihydro-5-oxofuran-2-acetate + H+ → 5-Oxo-4,5-dihydrofuran-2-acetate + CO2  (cytosol)
   Genes: OIS_RS09495

Butanoate metabolism
1. acetolactate decarboxylase, EC 4.1.1.5
   (S)-2-Acetolactate + H+ → (R)-Acetoin + CO2  (cytosol)
   Genes: OIS_RS09645
2. acetoin dehydrogenase complex, EC 2.3.1.190
   (R)-Acetoin + CoA + NAD+ ⇌ Acetaldehyde + Acetyl-CoA + H+ + NADH  (cytosol)

Fatty acid oxidation
1. Acetyl Coenzyme A Acp Transacylase, EC 2.3.1.38
   acyl carrier protein + Acetyl-CoA ⇌ Acetyl-ACP + CoA  (cytosol)
   Genes: OIS_RS16290 and OIS_RS16270
2. Malonyl Coenzyme A-Acp Transacylase, EC 2.3.1.85
   acyl carrier protein + Malonyl-CoA ⇌ CoA + Malonyl-[acyl-carrier protein]  (cytosol)
   Genes: OIS_RS16280 or OIS_RS13110

Phosphonate and phosphinate metabolism
1. 2 aminoethylphosphonate pyruvate transaminase, EC 2.6.1.37
   (2-Aminoethyl)phosphonate + Pyruvate → L-alanine + Phosphonoacetaldehyde  (cytosol)
   Genes: OIS_RS09315

Biotin metabolism
1. biotin-carboxyl-carrier-protein:carbon-dioxide ligase (ADP-forming)
   Holocarboxylase (biotin covalent bound to Lys residue of apoC) + ATP + Bicarbonate → ADP + Carboxybiotin-carboxyl-carrier protein + H+ + phosphate  (cytosol)
   Genes: OIS_RS16255 and OIS_RS17550 and unknown gene and OIS_RS16265

Heme synthesis
1. Coproporphyrinogen Oxidase (O2 Required), EC 1.3.3.3
   Coproporphyrinogen III + 2 H+ + O2 → 2 CO2 + 2 H2O + Protoporphyrinogen IX  (cytosol)
   Genes: OIS_RS09150

Nucleotide sugar metabolism
1. Glucose-1-Phosphate Thymidylyltransferase, EC 2.7.7.24
   dTTP + D-Glucose 1-phosphate + H+ → dTDP-glucose(2-) + Diphosphate  (cytosol)
   Genes: OIS_RS16575
2. DTDPglucose 4, 6-Dehydratase, EC 4.2.1.46
   dTDP-glucose(2-) → dTDP-4-dehydro-6-deoxy-alpha-D-glucose(2-) + H2O  (cytosol)
   Genes: OIS_RS16505 or OIS_RS16565

Urea cycle
1. L-Glutamate 5-Semialdehyde Dehydratase (Spontaneous)
   L-Glutamate 5-semialdehyde → 1-Pyrroline-5-carboxylate + H2O + H+  (cytosol)
2. ornithine carbamoyltransferase, EC 2.1.3.3
   Carbamoyl phosphate + Ornithine ⇌ L-citrulline + H+ + phosphate  (cytosol)
   Genes: 1138908.3.703_21.peg

Heparan sulfate degradation
1. B-galactosidase (Lactulose)
   H2O + Lactulose → D-Fructose + D-Galactose  (cytosol)
   Genes: 1138908.3.601_14.peg or 1138908.3.602_13.peg

tRNA Charging
1. Glutamyl-tRNA synthetase, EC 6.1.1.17
   ATP + L-glutamate + tRNA (Glu) → AMP + L-Glutamyl-tRNA(Glu) + Diphosphate  (cytosol)
   Genes: OIS_RS17850

Miscellaneous
1. Carboxylic Acid Dissociation, EC 4.2.1.1
   CO2 + H2O ⇌ H+ + Bicarbonate  (cytosol)

Selenoamino acid metabolism
1. Cystathionine Gamma-Lyase, EC 4.4.1.1
   H2O + selenomethionine ⇌ 2-Oxobutanoate + Methaneselenol + Ammonium  (cytosol)
   Genes: 1138908.3.1294.peg

Biosynthesis of siderophore group nonribosomal peptides
1. isochorismatase, EC 3.3.2.1
   H2O + Isochorismate → 2,3-Dihydro-2,3-dihydroxybenzoate + Pyruvate  (cytosol)
   Genes: OIS_RS12305 or OIS_RS08460

Others
1. Malonate decarboxylase, EC 4.1.1.89
   Malonate + H+ → Acetate + CO2  (cytosol)
   Genes: OIS_RS13100 and OIS_RS13090 and unknown genes and OIS_RS13095 and OIS_RS13105
2. Peptide-methionine thioredoxin-disulfide S-oxidoreductase
   H2O + Peptide-L-methionine + Oxidized thioredoxin ⇌ Peptide-L-methionine (R)-S-oxide + Reduced thioredoxin  (cytosol)
   Genes: OIS_RS13930

Aminophosphonate metabolism
1. phosphonoacetaldehyde hydrolase, EC 3.11.1.1
   H2O + Phosphonoacetaldehyde → Acetaldehyde + phosphate  (cytosol)
   Genes: OIS_RS09320

Oxidative phosphorylation
1. Inorganic Diphosphatase, EC 3.6.1.1
   H2O + Diphosphate → H+ + 2 phosphate  (cytosol)
   Genes: OIS_RS06685

Lipoate metabolism
1. RE1944, EC 2.3.1.65
   ATP + Lipoate ⇌ lipoyl-AMP(1-) + Diphosphate  (cytosol)
   Genes: OIS_RS16930

Lipopolysaccharide biosynthesis
1. dTDP-4-dehydrorhamnose reductase, reversible, EC 1.1.1.133
   dTDP-4-dehydro-6-deoxy-L-mannose(2-) + H+ + NADPH ⇌ dTDP-L-rhamnose + NADP+  (cytosol)
   Genes: OIS_RS16560

Sulfur metabolism
1. Thioredoxin reductase (EC 1.8.1.9)
   H+ + NADPH + Oxidized thioredoxin ⇌ NADP+ + Reduced thioredoxin  (cytosol)
   Genes: OIS_RS15980 or OIS_RS10815

Unassigned
1. ATP:(R)-Glycerate 3-Phosphotransferase Ec:2.7.1.31
   ATP + D-glycerate → 3-Phospho-D-glycerate + ADP + H+  (cytosol)
   Genes: OIS_RS06135 or OIS_RS06125 or OIS_RS17625 or OIS_RS08775 or OIS_RS11795